# Cardiolipin Biosynthesis CL(22:5(7Z,10Z,13Z,16Z,19Z)/18:4(6Z,9Z,12Z,15Z)/18:4(6Z,9Z,12Z,15Z)/18:0) (SMP0327433)

Organism: Mus musculus
Category: Metabolite Pathway / Metabolic

## Description
Cardiolipin (CL) is an important component of the inner mitochondrial membrane where it constitutes about 20% of the total lipid composition. It is essential for the optimal function of numerous enzymes that are involved in mitochondrial energy metabolism (Wikipedia). Cardiolipin biosynthesis occurs mainly in the mitochondria, but there also exists an alternative synthesis route for CDP-diacylglycerol that takes place in the endoplasmic reticulum. This second route may supplement this pathway. All membrane-localized enzymes are coloured dark green in the image. First, dihydroxyacetone phosphate (or glycerone phosphate) from glycolysis is used by the cytosolic enzyme glycerol-3-phosphate dehydrogenase [NAD(+)] to synthesize sn-glycerol 3-phosphate. Second, the mitochondrial outer membrane enzyme glycerol-3-phosphate acyltransferase esterifies an acyl-group to the sn-1 position of sn-glycerol 3-phosphate to form 1-acyl-sn-glycerol 3-phosphate (lysophosphatidic acid or LPA). Third, the enzyme 1-acyl-sn-glycerol-3-phosphate acyltransferase converts LPA into phosphatidic acid (PA or 1,2-diacyl-sn-glycerol 3-phosphate) by esterifying an acyl-group to the sn-2 position of the glycerol backbone. PA is then transferred to the inner mitochondrial membrane to continue cardiolipin synthesis. Fourth, magnesium-dependent phosphatidate cytidylyltransferase catalyzes the conversion of PA into CDP-diacylglycerol. Fifth, CDP-diacylglycerol--glycerol-3-phosphate 3-phosphatidyltransferase synthesizes phosphatidylglycerophosphate (PGP). Sixth, phosphatidylglycerophosphatase and protein-tyrosine phosphatase dephosphorylates PGP to form phosphatidylglycerol (PG). Last, cardiolipin synthase catalyzes the synthesis of cardiolipin by transferring a phosphatidyl group from a second CDP-diacylglycerol to PG. It requires a divalent metal cation cofactor.

## References
PMID 3027100, PMID 3755721, PMID 3015943, PMID 1721057, PMID 16682971, PMID 16141072